# ABC transporters - Leptolyngbya sp. PCC 7376
KEGG pathway lep02010
Organism: Leptolyngbya sp. PCC 7376 (Prokaryotes > Bacteria > Cyanobacteriota > Picosynechococcus)
The steps and any description are KEGG's general ones. This genome's genes are matched to them by orthology.
Class: Environmental Information Processing > Membrane transport

The ATP-binding cassette (ABC) transporters form one of the largest known protein families, and are widespread in bacteria, archaea, and eukaryotes. They couple ATP hydrolysis to active transport of a wide variety of substrates such as ions, sugars, lipids, sterols, peptides, proteins, and drugs. The structure of a prokaryotic ABC transporter usually consists of three components; typically two integral membrane proteins each having six transmembrane segments, two peripheral proteins that bind and hydrolyze ATP, and a periplasmic (or lipoprotein) substrate-binding protein. Many of the genes for the three components form operons as in fact observed in many bacterial and archaeal genomes. On the other hand, in a typical eukaryotic ABC transporter, the membrane spanning protein and the ATP-binding protein are fused, forming a multi-domain protein with the membrane-spanning domain (MSD) and the nucleotide-binding domain (NBD).

Interactions and regulation (reference wiring, genes placed by orthology):
- Orthophosphate is linked to the complex of Lepto7376_1016 [pstB]/Lepto7376_2972 [pstB] + Lepto7376_1017 [pstA]/Lepto7376_2884 [pstA] + Lepto7376_1018 [pstC]/Lepto7376_2885 [pstC] + Lepto7376_1019 [pstS] group (Lepto7376_1019 [pstS], Lepto7376_2886 [pstS], Lepto7376_2619 [pstS], Lepto7376_2620 [pstS]) (relation type not given).
- Nitrate/Nitrite/Cyanate is linked to the complex of Lepto7376_3477 [nrtC] + Lepto7376_3478 [nrtB] + Lepto7376_3479 [nrtA] (relation type not given).
- Orthophosphoric monoester is linked to the complex of Lepto7376_4038 [phnC] + Lepto7376_2950 [phnE] + Lepto7376_2987 [phnD]/Lepto7376_1234 [phnD]/Lepto7376_2809 [phnD] (relation type not given).
- Lipopolysaccharide is linked to the complex of Lepto7376_0539 [wzt] + Lepto7376_0540 [wzm] (relation type not given).
- Spermidine/Putrescine is linked to the complex of Lepto7376_1798 [potA] + Lepto7376_2201 [potC] + Lepto7376_1799 [potD] (relation type not given).
- Fe3+ is linked to the complex of Lepto7376_2804 [afuC] + Lepto7376_2271 [afuB] + Lepto7376_0721 [afuA] (relation type not given).
- Molybdate is linked to the complex of Lepto7376_3883 [modB] + Lepto7376_2613 [modA] (relation type not given).
- L-Amino acid is linked to Lepto7376_0856 [aapJ] (relation type not given).
- Lipopolysaccharide is linked to the complex of Lepto7376_1275 [lptB] + Lepto7376_3031 [lptG]/Lepto7376_4500 [lptG] (relation type not given).
- Maltose/Maltodextrin is linked to Lepto7376_0797 [msmX]/Lepto7376_0395 [msmX] (relation type not given).
- Galactose oligosaccharide/Cyclomaltodextrin/Maltodextrin is linked to Lepto7376_0797 [msmX]/Lepto7376_0395 [msmX] (relation type not given).
- L-Valine/L-Leucine/L-Isoleucine is linked to the complex of Lepto7376_2099 [livF] + Lepto7376_2100 [livG] + Lepto7376_2633 [livM] + Lepto7376_2632 [livH] + Lepto7376_0594 [livK] (relation type not given).
- Melibiose/Raffinose/Isomaltotriose is linked to Lepto7376_0797 [msmX]/Lepto7376_0395 [msmX] (relation type not given).
- Mannitol/D-Sorbitol is linked to Lepto7376_0797 [msmX]/Lepto7376_0395 [msmX] (relation type not given).
- Glycine/L-Alanine/L-Glutamine is linked to the complex of Lepto7376_1627 [natE] + Lepto7376_3612 [natA] + Lepto7376_1680 [natD] + Lepto7376_3459 [natC] + Lepto7376_3422 [natB] (relation type not given).
- Urea is linked to the complex of Lepto7376_0253 [urtE] + Lepto7376_0254 [urtD] + Lepto7376_0255 [urtC] + Lepto7376_0256 [urtB] + Lepto7376_0257 [urtA] (relation type not given).
- Sucrose/Maltose/alpha,alpha-Trehalose is linked to the complex of Lepto7376_0798 [aglE] + Lepto7376_0797 [msmX]/Lepto7376_0395 [msmX] + Lepto7376_0800 [aglG] + Lepto7376_0799 [aglF] (relation type not given).
- Cellobiose is linked to Lepto7376_0797 [msmX]/Lepto7376_0395 [msmX] (relation type not given).
- Chitobiose is linked to the complex of Lepto7376_3301 [chiG] + Lepto7376_1880 [chiF] + Lepto7376_3913 [chiE] (relation type not given).
- alpha-1,5-L-Arabinobiose/alpha-1,5-L-Arabinotriose/alpha-1,5-L-Arabinotetraose is linked to Lepto7376_0797 [msmX]/Lepto7376_0395 [msmX] (relation type not given).
- Chitobiose is linked to Lepto7376_0797 [msmX]/Lepto7376_0395 [msmX] (relation type not given).
- Phospholipid is linked to the complex of Lepto7376_0745 [mlaF] + Lepto7376_1773 [mlaE]/Lepto7376_2612 [mlaE] + Lepto7376_0746 [mlaD] (relation type not given).
- Manganese is linked to the complex of Lepto7376_2465 [mntA] + Lepto7376_2466 [mntB] + Lepto7376_2464 [mntC] (relation type not given).
- D-Glucose/D-Mannose is linked to Lepto7376_0797 [msmX]/Lepto7376_0395 [msmX] (relation type not given).
- Zinc cation is linked to the complex of Lepto7376_2502 [znuC] + Lepto7376_2503 [znuB] + Lepto7376_2501 [znuA] (relation type not given).
- AI-2/D-Ribose/D-Xylose is linked to Lepto7376_1572 [rbsB]/Lepto7376_1573 [rbsB] (relation type not given).
- Cobalt ion is linked to the complex of Lepto7376_0554 [cbiQ] + Lepto7376_0553 [cbiM] + Lepto7376_0555 [cbiO] (relation type not given).
- Nickel is linked to the complex of Lepto7376_0554 [cbiQ] + Lepto7376_0553 [cbiM] + Lepto7376_0555 [cbiO] (relation type not given).
- Biotin is linked to Lepto7376_2595 [bioY] (relation type not given).
- Biotin is linked to the complex of Lepto7376_0731 [ecfT] + Lepto7376_3103 [ecfA1] + Lepto7376_2595 [bioY] + Lepto7376_0024 [ecfA2] (relation type not given).

Genes:
- Lepto7376_3479: putative cyanate ABC transporter, substrate binding protein [K15576]
- Lepto7376_3478: nitrate ABC transporter, inner membrane subunit [K15577]
- Lepto7376_3477: nitrate ABC transporter, ATPase subunits C and D [K15578; EC 7.3.2.4]
- Lepto7376_2613: molybdenum ABC transporter, periplasmic molybdate-binding protein [K02020]
- Lepto7376_3883: molybdate ABC transporter, inner membrane subunit [K02018]
- Lepto7376_0721: extracellular solute-binding protein family 1 [K02012]
- Lepto7376_2271: binding-protein-dependent transport systems inner membrane component [K02011]
- Lepto7376_2804: Fe(3+)-transporting ATPase [K02010; EC 7.2.2.7]
- Lepto7376_1799: extracellular solute-binding protein family 1 [K11069]
- Lepto7376_2201: binding-protein-dependent transport systems inner membrane component [K11070]
- Lepto7376_1798: spermidine/putrescine ABC transporter ATPase subunit [K11072; EC 7.6.2.11]
- Lepto7376_0797: glucosylglycerol ABC transporter ATP-binding protein [K10112; EC 7.5.2.-]
- Lepto7376_0395: carbohydrate ABC transporter ATP-binding protein, CUT1 family [K10112; EC 7.5.2.-]
- Lepto7376_0798: extracellular solute-binding protein family 1 [K10232]
- Lepto7376_0799: glucosylglycerol ABC transporter membrane protein [K10233]
- Lepto7376_0800: glucosylglycerol ABC transporter membrane protein [K10234]
- Lepto7376_3913: carbohydrate ABC transporter substrate-binding protein, CUT1 family [K17244]
- Lepto7376_1880: carbohydrate ABC transporter membrane protein 1, CUT1 family [K17245]
- Lepto7376_3301: carbohydrate ABC transporter membrane protein 2, CUT1 family [K17246]
- Lepto7376_0746: Mammalian cell entry related domain protein [K02067]
- Lepto7376_1773: protein of unknown function DUF140 [K02066]
- Lepto7376_2612: protein of unknown function DUF140 [K02066]
- Lepto7376_0745: Polyamine-transporting ATPase [K02065]
- Lepto7376_1572: periplasmic binding protein/LacI transcriptional regulator [K10439]
- Lepto7376_1573: periplasmic binding protein/LacI transcriptional regulator [K10439]
- Lepto7376_1019: phosphate ABC transporter substrate-binding protein, PhoT family [K02040]
- Lepto7376_2886: phosphate ABC transporter substrate-binding protein, PhoT family [K02040]
- Lepto7376_2619: phosphate ABC transporter substrate-binding protein, PhoT family [K02040]
- Lepto7376_2620: phosphate ABC transporter substrate-binding protein, PhoT family [K02040]
- Lepto7376_1018: phosphate ABC transporter membrane protein 1, PhoT family [K02037]
- Lepto7376_2885: phosphate ABC transporter membrane protein 1, PhoT family [K02037]
- Lepto7376_1017: phosphate ABC transporter membrane protein 2, PhoT family [K02038]
- Lepto7376_2884: phosphate ABC transporter membrane protein 2, PhoT family [K02038]
- Lepto7376_1016: phosphate ABC transporter ATP-binding protein, PhoT family [K02036; EC 7.3.2.1]
- Lepto7376_2972: phosphate ABC transporter ATP-binding protein, PhoT family [K02036; EC 7.3.2.1]
- Lepto7376_2987: phosphonate ABC transporter, periplasmic phosphonate-binding protein [K02044]
- Lepto7376_1234: phosphonate ABC transporter, periplasmic phosphonate binding protein [K02044]
- Lepto7376_2809: phosphonate ABC transporter, periplasmic phosphonate-binding protein [K02044]
- Lepto7376_2950: binding-protein-dependent transport systems inner membrane component [K02042]
- Lepto7376_4038: Phosphonate-transporting ATPase [K02041; EC 7.3.2.2]
- Lepto7376_0856: extracellular solute-binding protein family 3 [K09969]
- Lepto7376_0594: amino acid/amide ABC transporter substrate-binding protein, HAAT family [K01999]
- Lepto7376_2632: amino acid/amide ABC transporter membrane protein 1, HAAT family [K01997]
- Lepto7376_2633: amino acid/amide ABC transporter membrane protein 2, HAAT family [K01998]
- Lepto7376_2100: amino acid/amide ABC transporter ATP-binding protein 1, HAAT family [K01995]
- Lepto7376_2099: amino acid/amide ABC transporter ATP-binding protein 2, HAAT family [K01996]
- Lepto7376_3422: neutral amino acid-binding protein [K11954]
- Lepto7376_3459: neutral amino acid ABC transporter membrane protein [K11955]
- Lepto7376_1680: neutral amino acid ABC transporter membrane protein [K11956]
- Lepto7376_3612: neutral amino acid ABC transporter ATP-binding protein [K11957]
- Lepto7376_1627: ABC transporter related protein [K11958]
- Lepto7376_0257: urea-binding protein [K11959]
- Lepto7376_0256: urea ABC transporter membrane protein [K11960]
- Lepto7376_0255: urea ABC transporter membrane protein [K11961]
- Lepto7376_0254: urea ABC transporter ATP-binding protein [K11962]
- Lepto7376_0253: urea ABC transporter ATP-binding protein [K11963]
- Lepto7376_2464: periplasmic solute binding protein [K11601]
- Lepto7376_2466: ABC-3 protein [K11602]
- Lepto7376_2465: Phosphonate-transporting ATPase [K11603; EC 7.2.2.5]
- Lepto7376_2501: periplasmic solute binding protein [K09815]
- Lepto7376_2503: ABC-3 protein [K09816]
- Lepto7376_2502: Phosphonate-transporting ATPase [K09817; EC 7.2.2.20]
- Lepto7376_0553: cobalamin (vitamin B12) biosynthesis CbiM protein [K02007]
- Lepto7376_0554: cobalt ABC transporter, inner membrane subunit CbiQ [K02008]
- Lepto7376_0555: Polyamine-transporting ATPase [K02006]
- Lepto7376_0552: hypothetical protein [K16915]
- Lepto7376_2595: BioY protein [K03523]
- Lepto7376_0731: cobalt transport protein [K16785]
- Lepto7376_3103: Polyamine-transporting ATPase [K16786; EC 7.-.-.-]
- Lepto7376_0024: Sulfate-transporting ATPase [K16787; EC 7.-.-.-]
- Lepto7376_0540: ABC-2 type transporter [K09690]
- Lepto7376_0539: Teichoic-acid-transporting ATPase [K09691; EC 7.5.2.14]
- Lepto7376_3031: permease YjgP/YjgQ family protein [K11720]
- Lepto7376_4500: permease YjgP/YjgQ family protein [K11720]
- Lepto7376_1275: Sulfate-transporting ATPase [K06861; EC 7.5.2.5]
- Lepto7376_0063: Xenobiotic-transporting ATPase [K11085; EC 7.5.2.6]
- Lepto7376_2264: Xenobiotic-transporting ATPase [K11085; EC 7.5.2.6]
- Lepto7376_1479: Xenobiotic-transporting ATPase [K18889]
- Lepto7376_4039: Xenobiotic-transporting ATPase [K18890]
- Lepto7376_3651: cyclic nucleotide-regulated ABC bacteriocin/lantibiotic exporter [K11004]
